One subsystem of bin23.fa_assembly.RAST.mdl (vicru93/Community-scale-metabolic-modelling-in-AD), a genome-scale metabolic model of an organism or community that the file does not name: 10 reactions and 12 genes.
The model file names no subsystems; reactions are grouped by the subsystem or pathway that their identifiers have in BiGG, VMH, KEGG or MetaCyc, so a group may be only a fragment of its pathway.

1. (2S)-lactyl-2-diphospho-5'-guanosine:7,8-didemethyl-8-hydroxy-5-deazariboflavin lactylphosphotransferase, EC 2.7.8.28
   7,8-didemethyl-8-hydroxy-5-deazariboflavin + lactyl-(2)-diphospho-(5')-guanosine => H+ + GMP + 10-[(2S,3S,4R)-5-{[(1S)-1-carboxylatoethyl phosphonato]oxy}-2,3,4-trihydroxypentyl]-8-hydroxy- 2,4-dioxo-2H,3H,4H,10H-pyrimido[4,5-b]quinolin-3-ide  (cytosol)
   Genes: bin23.fa_assembly.RAST.CDS.910 and bin23.fa_assembly.RAST.CDS.910_mRNA

2. L-glutamate:coenzyme F420-0 ligase (GDP-forming), EC 6.3.2.31
   L-Glutamate + GTP + 10-[(2S,3S,4R)-5-{[(1S)-1-carboxylatoethyl phosphonato]oxy}-2,3,4-trihydroxypentyl]-8-hydroxy- 2,4-dioxo-2H,3H,4H,10H-pyrimido[4,5-b]quinolin-3-ide => Phosphate + GDP + H+ + Coenzyme F420-1  (cytosol)
   Genes: bin23.fa_assembly.RAST.CDS.909

3. L-glutamate:coenzyme F420-1 ligase (GDP-forming), EC 6.3.2.34
   L-Glutamate + GTP + Coenzyme F420-1 => Phosphate + GDP + H+ + Coenzyme F420  (cytosol)
   Genes: bin23.fa_assembly.RAST.CDS.909

4. Methanol: coenzyme M methyltransferase, EC 2.1.1.-, 2.1.1.90
   Methanol + CoM => H2O + Methyl CoM  (cytosol)

5. ATP:D-fructose-6-phosphate 1-phosphotransferase, EC 2.7.1.11
   ATP + D-fructose-6-phosphate => ADP + H+ + D-fructose-1,6-bisphosphate  (cytosol)
   Genes: bin23.fa_assembly.RAST.CDS.1294 and bin23.fa_assembly.RAST.CDS.483_mRNA and bin23.fa_assembly.RAST.CDS.1294_mRNA and bin23.fa_assembly.RAST.CDS.953 and bin23.fa_assembly.RAST.CDS.483 and bin23.fa_assembly.RAST.CDS.953_mRNA

6. D-Fructose-1,6-bisphosphate 1-phosphohydrolase, EC 3.1.3.11
   H2O + D-fructose-1,6-bisphosphate => Phosphate + D-fructose-6-phosphate  (cytosol)
   Genes: bin23.fa_assembly.RAST.CDS.1399

7. D-fructose-1,6-bisphosphate D-glyceraldehyde-3-phosphate-lyase (glycerone-phosphate-forming), EC 4.1.2.13
   D-fructose-1,6-bisphosphate <=> Glycerone-phosphate + Glyceraldehyde3-phosphate  (cytosol)
   Genes: bin23.fa_assembly.RAST.CDS.1666 and bin23.fa_assembly.RAST.CDS.1666_mRNA

8. D-Xylulose-5-phosphate:formaldehyde glycolaldehydetransferase, EC 2.2.1.3
   Glyceraldehyde3-phosphate + Glycerone => Formaldehyde + D-Xylulose5-phosphate  (cytosol)

9. S-(hydroxymethyl)glutathione synthase, EC 4.4.1.22
   GSH + Formaldehyde <=> S-(Hydroxymethyl)glutathione  (cytosol)

10. Trimethylamine-N-oxide formaldehyde-lyase, EC 4.1.2.32
   Formaldehyde + (CH3)2NH => (CH3)3NO + H+  (cytosol)

Genes: bin23.fa_assembly.RAST.CDS.1294, bin23.fa_assembly.RAST.CDS.483_mRNA, bin23.fa_assembly.RAST.CDS.1294_mRNA, bin23.fa_assembly.RAST.CDS.953, bin23.fa_assembly.RAST.CDS.483, bin23.fa_assembly.RAST.CDS.953_mRNA, bin23.fa_assembly.RAST.CDS.1399, bin23.fa_assembly.RAST.CDS.1666, bin23.fa_assembly.RAST.CDS.1666_mRNA, bin23.fa_assembly.RAST.CDS.909, bin23.fa_assembly.RAST.CDS.910, bin23.fa_assembly.RAST.CDS.910_mRNA

Subsystem: Methane metabolism